Flavonoid, isoflavonoid, and polyphenol metabolism in Lactobacillus gasseri SJ 9E US
Subsystem of AGORA2 Lactobacillus gasseri SJ 9E US, a genome-scale metabolic model of Lactobacillus gasseri SJ 9E US, version 2.01. It holds 18 reactions and 17 genes.
Reactions are grouped by the subsystem they have in other AGORA2 strains.

- S-Adenosyl-L-methionine + zymosterol ⇌ S-Adenosyl-L-homocysteine + Fecosterol + H+ in the cytoplasm. S-Adenosyl-L-methionine:zymosterol C-methyltransferase, encoded by HMPREF0516_RS01265 or WP_003647464.1.
- S-Adenosyl-L-methionine + Cycloartenol ⇌ 24-Methylenecycloartanol + S-Adenosyl-L-homocysteine + H+ in the cytoplasm. S-Adenosyl-L-methionine: Cycloartenol Methyltransferase, encoded by WP_003647464.1 or HMPREF0516_RS01265.
- S-Adenosyl-L-methionine + Apigenin ⇌ Acacetin + S-Adenosyl-L-homocysteine + H+ in the cytoplasm. S-Adenosyl-L-methionine:5,7,4-trihydroxyflavone 4-O-methyltransferase, encoded by WP_035426555.1 or HMPREF0516_RS01105.
- Deoxylimonate + H2O ⇌ Deoxylimononic acid D-ring-lactone + H+ in the cytoplasm. Deoxylimonate A-ring-lactonohydrolase, encoded by WP_003647176.1.
- Caffeoyl-CoA + Pelargonidin 3,5-di-beta-D-glucoside ⇌ CoA + H+ + Pelargonidin 3-glucoside 5-caffeoylglucoside in the cytoplasm. hydroxycinnamoyl-CoA:anthocyanidin 3,5-diglucoside 5-O-glucoside-6-O-hydroxycinnamoyltransferase, encoded by HMPREF0516_RS05905.
- Caffeoyl-CoA + Delphinidin 3,5-diglucoside ⇌ CoA + Delphinidin 3-glucoside 5-caffoyl-glucoside + H+ in the cytoplasm. hydroxycinnamoyl-CoA:anthocyanidin 3,5-diglucoside 5-O-glucoside-6-O-hydroxycinnamoyltransferase, encoded by HMPREF0516_RS05905.
- 4-coumaroyl-CoA(4-) + Pelargonidin 3,5-di-beta-D-glucoside ⇌ Pelargonidin 3-O-beta-D-glucoside 5-O-(6-coumaroyl-beta-D-glucoside) + CoA in the cytoplasm. hydroxycinnamoyl-CoA:anthocyanidin 3,5-diglucoside 5-O-glucoside-6-O-hydroxycinnamoyltransferase, encoded by HMPREF0516_RS05905.
- 4-coumaroyl-CoA(4-) + Delphinidin 3,5-diglucoside ⇌ Delphinidin 3-O-beta-D-glucoside 5-O-(6-coumaroyl-beta-D-glucoside) + CoA in the cytoplasm. hydroxycinnamoyl-CoA:anthocyanidin 3,5-diglucoside 5-O-glucoside-6-O-hydroxycinnamoyltransferase, encoded by HMPREF0516_RS05905.
- Caffeoyl-CoA + Cyanin ⇌ Cyanidin 3-glucoside 5-caffeoylglucoside + CoA + H+ in the cytoplasm. hydroxycinnamoyl-CoA:anthocyanidin 3,5-diglucoside 5-O-glucoside-6-O-hydroxycinnamoyltransferase, encoded by HMPREF0516_RS05905.
- 4-coumaroyl-CoA(4-) + Cyanin ⇌ Cyanidin 3-O-beta-D-glucoside 5-O-(6-coumaroyl-beta-D-glucoside) + CoA in the cytoplasm. hydroxycinnamoyl-CoA:anthocyanidin 3,5-diglucoside 5-O-glucoside-6-O-hydroxycinnamoyltransferase, encoded by HMPREF0516_RS05905.
- 4-Methylumbelliferyl acetate + H2O ⇌ Acetate + H+ + Hymecromone in the cytoplasm. 4-Methylumbelliferyl-acetate acylhydrolase, encoded by WP_003647972.1.
- NAD+ + (R)-Mandelate ⇌ Benzoylformate + H+ + NADH in the cytoplasm. (R)-mandelate:NAD+ 2-oxidoreductase, encoded by HMPREF0516_RS02480 or WP_003647227.1.
- H2O + NAD+ + (R)-(+)-Citronellal ⇌ Citronellate + 2 H+ + NADH in the cytoplasm. (R)-(+)-Citronellal:NAD+ Oxidoreductase, encoded by HMPREF0516_RS02480 or WP_003647227.1.
- H2O + NAD+ + (S)-3,7-Dimethyloct-6-enal ⇌ Citronellate + 2 H+ + NADH in the cytoplasm. (S)-(-)-Citronellal:NAD+ Oxidoreductase, encoded by HMPREF0516_RS02480 or WP_003647227.1.
- NADP+ + Thiomorpholine 3-carboxylate ⇌ 3,4-Dehydrothiomorpholine-3-carboxylate + H+ + NADPH in the cytoplasm. thiomorpholine-3-carboxylate:NADP+ 5,6-oxidoreductase, encoded by WP_003656179.1 or WP_003646652.1.
- NAD+ + Thiomorpholine 3-carboxylate ⇌ 3,4-Dehydrothiomorpholine-3-carboxylate + H+ + NADH in the cytoplasm. thiomorpholine-3-carboxylate:NAD+ 5,6-oxidoreductase, encoded by WP_003656179.1 or WP_003646652.1.
- Violaxanthin ⇌ Neoxanthin in the cytoplasm. violaxanthin-neoxanthin isomerase (epoxide-opening), encoded by HMPREF0516_RS05310 or WP_003646646.1 or WP_003655335.1 or WP_025012200.1 or HMPREF0516_RS06125 or WP_003647117.1.
- 9-cis-Neoxanthin ⇌ 9-cis-Violaxanthin in the cytoplasm. violaxanthin-neoxanthin isomerase (epoxide-opening), encoded by WP_025012200.1 or WP_003647117.1 or HMPREF0516_RS06125 or HMPREF0516_RS05310 or WP_003655335.1 or WP_003646646.1.

Genes: HMPREF0516_RS01265, WP_003647464.1, WP_003647176.1, HMPREF0516_RS05905, WP_003647972.1, HMPREF0516_RS02480, WP_003647227.1, WP_035426555.1, HMPREF0516_RS01105, WP_003656179.1, WP_003646652.1, HMPREF0516_RS05310, WP_003646646.1, WP_003655335.1, WP_025012200.1, HMPREF0516_RS06125, WP_003647117.1